SRR9205807.asm1 (Gibbons-Lab/2021_microbiome_course_data): Polyprenyl Metabolism
Organism: an organism or community that the file does not name
8 reactions and 4 genes.
The model file names no subsystems; reactions are grouped by the subsystem or pathway that their identifiers have in BiGG, VMH, KEGG or MetaCyc, so a group may be only a fragment of its pathway.

reaction | equation | compartment | EC | gene rule | PMID
HMEDS | 2-C-methyl-D-erythritol 2,4-cyclodiphosphate + 2 Reduced ferredoxin => 2 Oxidized ferredoxin + H2O + Hmbpp c | cytosol | - | k141_62_126 | -
HMEDR | 2 H+ + Hmbpp c + NADH => H2O + Isopentenyl diphosphate + NAD+ | cytosol | - | k141_62_42 | -
DCPDPS | Farnesyl diphosphate + 7 Isopentenyl diphosphate => (E,E,E,E,E,E,E,Z,Z) Decaprenyl diphosphate + 7 Diphosphate | cytosol | - | - | -
UDPDPS2 | (E,E,E,E,E,E,E,Z,Z) Decaprenyl diphosphate + Isopentenyl diphosphate + H+ => Diphosphate + Undecaprenyl diphosphate | cytosol | - | k141_52_16 | -
DPPS: Decaprenyl synthase | Farnesyl diphosphate + 7 Isopentenyl diphosphate => All trans Decaprenyl diphosphate + 7 Diphosphate | cytosol | 2.5.1.91 | k141_33_117 or k141_52_16 | -
UDPDPS: Undecaprenyl-diphosphate synthase | All trans Decaprenyl diphosphate + Isopentenyl diphosphate + H+ => Diphosphate + Undecaprenyl diphosphate | cytosol | - | k141_52_16 | -
IPDPUDCT | Geranylgeranyl diphosphate + 7 Isopentenyl diphosphate + H+ => 7 Diphosphate + Undecaprenyl diphosphate | cytosol | - | k141_52_16 | -
MECDPDH: 2C-methyl-D-erythritol 2,4 cyclodiphosphate dehydratase | 2-C-methyl-D-erythritol 2,4-cyclodiphosphate + H+ => 1-hydroxy-2-methyl-2-(E)-butenyl 4-diphosphate + H2O | cytosol | - | k141_62_126 | -

Genes: k141_33_117, k141_52_16, k141_62_42, k141_62_126